# Valine, leucine and isoleucine biosynthesis - Shewanella sp. WE21
KEGG pathway shew00290
Organism: Shewanella sp. WE21 (Prokaryotes > Bacteria > other Gammaproteobacteria > Shewanella)
Projected from a reference pathway through KEGG orthologs, so not all of it need apply to this organism.
Class: Metabolism > Amino acid metabolism

Valine/isoleucine biosynthesis, pyruvate => valine / 2-oxobutanoate => isoleucine (module M00019, complete in this genome):
1) Pyruvate => (S)-2-Acetolactate. (S)-2-Acetolactate + CO2 <=> 2 Pyruvate (R00226, EC 2.2.1.6). Catalysed by acetolactate synthase I/II/III large subunit: CKQ84_05765, CKQ84_15240, CKQ84_20760; acetolactate synthase I/III small subunit: CKQ84_20765; acetolactate synthase II small subunit: CKQ84_05760.
2) (S)-2-Acetolactate <=> 3-Hydroxy-3-methyl-2-oxobutanoic acid (R05071, EC 1.1.1.86). Catalysed by ketol-acid reductoisomerase: CKQ84_05775.
3) 3-Hydroxy-3-methyl-2-oxobutanoic acid <=> (R)-2,3-Dihydroxy-3-methylbutanoate. (R)-2,3-Dihydroxy-3-methylbutanoate + NADP+ <=> 3-Hydroxy-3-methyl-2-oxobutanoic acid + NADPH + H+ (R04440, EC 1.1.1.86). Catalysed by ketol-acid reductoisomerase: CKQ84_05775.
- Alternative to steps 2-3: (S)-2-Acetolactate => (R)-2,3-Dihydroxy-3-methylbutanoate. (R)-2,3-Dihydroxy-3-methylbutanoate + NADP+ <=> (S)-2-Acetolactate + NADPH + H+ (R04439, EC 1.1.1.86). Catalysed by ketol-acid reductoisomerase: CKQ84_05775.
4) (R)-2,3-Dihydroxy-3-methylbutanoate => 3-Methyl-2-oxobutanoic acid. (R)-2,3-Dihydroxy-3-methylbutanoate <=> 3-Methyl-2-oxobutanoic acid + H2O (R04441, EC 4.2.1.9). Catalysed by dihydroxy-acid dehydratase: CKQ84_05755.
5) 3-Methyl-2-oxobutanoic acid => L-Valine. L-Valine + 2-Oxoglutarate <=> 3-Methyl-2-oxobutanoic acid + L-Glutamate (R01214, EC 2.6.1.42). Catalysed by branched-chain amino acid aminotransferase: CKQ84_09800.
6) New starting compound: 2-Oxobutanoate => (S)-2-Aceto-2-hydroxybutanoate. Pyruvate + 2-Oxobutanoate <=> (S)-2-Aceto-2-hydroxybutanoate + CO2 (R08648, EC 2.2.1.6). Catalysed by acetolactate synthase I/II/III large subunit: CKQ84_05765, CKQ84_15240, CKQ84_20760; acetolactate synthase I/III small subunit: CKQ84_20765; acetolactate synthase II small subunit: CKQ84_05760.
7) (S)-2-Aceto-2-hydroxybutanoate <=> (R)-3-Hydroxy-3-methyl-2-oxopentanoate (R05069, EC 1.1.1.86). Catalysed by ketol-acid reductoisomerase: CKQ84_05775.
8) (R)-3-Hydroxy-3-methyl-2-oxopentanoate <=> (R)-2,3-Dihydroxy-3-methylpentanoate. (R)-2,3-Dihydroxy-3-methylpentanoate + NADP+ <=> (R)-3-Hydroxy-3-methyl-2-oxopentanoate + NADPH + H+ (R05068, EC 1.1.1.86). Catalysed by ketol-acid reductoisomerase: CKQ84_05775.
9) (R)-2,3-Dihydroxy-3-methylpentanoate => (S)-3-Methyl-2-oxopentanoic acid. (R)-2,3-Dihydroxy-3-methylpentanoate <=> (S)-3-Methyl-2-oxopentanoic acid + H2O (R05070, EC 4.2.1.9). Catalysed by dihydroxy-acid dehydratase: CKQ84_05755.
10) (S)-3-Methyl-2-oxopentanoic acid => L-Isoleucine. L-Isoleucine + 2-Oxoglutarate <=> (S)-3-Methyl-2-oxopentanoic acid + L-Glutamate (R02199, EC 2.6.1.42). Catalysed by branched-chain amino acid aminotransferase: CKQ84_09800.

Leucine biosynthesis, 2-oxoisovalerate => 2-oxoisocaproate (module M00432, complete in this genome):
1) 3-Methyl-2-oxobutanoic acid + Acetyl-CoA => alpha-Isopropylmalate. alpha-Isopropylmalate + CoA <=> Acetyl-CoA + 3-Methyl-2-oxobutanoic acid + H2O (R01213, EC 2.3.3.13). Catalysed by 2-isopropylmalate synthase: CKQ84_10300.
2) alpha-Isopropylmalate <=> (2R,3S)-3-Isopropylmalate. alpha-Isopropylmalate <=> 2-Isopropylmaleate + H2O (R03968, EC 4.2.1.33). Catalysed by 3-isopropylmalate/(R)-2-methylmalate dehydratase large subunit: leuC (CKQ84_10310); 3-isopropylmalate/(R)-2-methylmalate dehydratase small subunit: leuD (CKQ84_10315). Then: (2R,3S)-3-Isopropylmalate <=> 2-Isopropylmaleate + H2O (R04001, EC 4.2.1.33). Catalysed by 3-isopropylmalate/(R)-2-methylmalate dehydratase large subunit: leuC; 3-isopropylmalate/(R)-2-methylmalate dehydratase small subunit: leuD.
3) (2R,3S)-3-Isopropylmalate => 4-Methyl-2-oxopentanoate. (2R,3S)-3-Isopropylmalate + NAD+ <=> (2S)-2-Isopropyl-3-oxosuccinate + NADH + H+ (R04426, EC 1.1.1.85). Catalysed by 3-isopropylmalate dehydrogenase: leuB (CKQ84_10305). Then: 4-Methyl-2-oxopentanoate + CO2 <=> (2S)-2-Isopropyl-3-oxosuccinate (R01652). Non-enzymatic.

Isoleucine biosynthesis, pyruvate => 2-oxobutanoate (module M00535, partly present):
1) Pyruvate => (R)-2-Methylmalate. Reaction R07399. No gene is listed for this step.
2) (R)-2-Methylmalate => 2-Methylmaleate. (R)-2-Methylmalate <=> 2-Methylmaleate + H2O (R03896, EC 4.2.1.35). Catalysed by 3-isopropylmalate/(R)-2-methylmalate dehydratase large subunit: leuC; 3-isopropylmalate/(R)-2-methylmalate dehydratase small subunit: leuD.
3) 2-Methylmaleate => D-erythro-3-Methylmalate. 2-Methylmaleate + H2O <=> D-erythro-3-Methylmalate (R03898, EC 4.2.1.35). Catalysed by 3-isopropylmalate/(R)-2-methylmalate dehydratase large subunit: leuC; 3-isopropylmalate/(R)-2-methylmalate dehydratase small subunit: leuD.
4) D-erythro-3-Methylmalate => 2-Oxobutanoate. 2-Oxobutanoate + CO2 + NADH + H+ <=> D-erythro-3-Methylmalate + NAD+ (R00994, EC 1.1.1.85). Catalysed by 3-isopropylmalate dehydrogenase: leuB.

Further reactions:
- L-Threonine => 2-Oxobutanoate. L-Threonine <=> 2-Oxobutanoate + Ammonia (R00996, EC 4.3.1.19). Catalysed by threonine dehydratase: ilvA (CKQ84_05750).
- 3-Methyl-2-oxobutanoic acid <=> L-Valine. L-Valine + Pyruvate <=> 3-Methyl-2-oxobutanoic acid + L-Alanine (R01215, EC 2.6.1.66). Catalysed by alanine-synthesizing transaminase: CKQ84_19570.
- 3-Methyl-2-oxobutanoic acid => L-Valine. L-Valine + H2O + NAD+ <=> 3-Methyl-2-oxobutanoic acid + Ammonia + NADH + H+ (R01434, EC 1.4.1.9). Catalysed by leucine dehydrogenase: CKQ84_21275.
- (S)-3-Methyl-2-oxopentanoic acid => L-Isoleucine. L-Isoleucine + NAD+ + H2O <=> (S)-3-Methyl-2-oxopentanoic acid + Ammonia + NADH + H+ (R02196, EC 1.4.1.9). Catalysed by leucine dehydrogenase: CKQ84_21275.
- L-Leucine <=> 4-Methyl-2-oxopentanoate. L-Leucine + H2O + NAD+ <=> 4-Methyl-2-oxopentanoate + Ammonia + NADH + H+ (R01088, EC 1.4.1.9). Catalysed by leucine dehydrogenase: CKQ84_21275.
- L-Leucine <=> 4-Methyl-2-oxopentanoate. L-Leucine + 2-Oxoglutarate <=> 4-Methyl-2-oxopentanoate + L-Glutamate (R01090, EC 2.6.1.42). Catalysed by branched-chain amino acid aminotransferase: CKQ84_09800.

Compounds on the reference map, across all species:
Pyruvate; Acetyl-CoA; 2-Oxobutanoate; L-Leucine; 3-Methyl-2-oxobutanoic acid; L-Valine; L-Threonine; 4-Methyl-2-oxopentanoate; L-Isoleucine; (S)-3-Methyl-2-oxopentanoic acid; 2-Methylmaleate; alpha-Isopropylmalate; (R)-2-Methylmalate; 2-Isopropylmaleate; 3-Hydroxy-3-methyl-2-oxobutanoic acid; (2S)-2-Isopropyl-3-oxosuccinate; (R)-2,3-Dihydroxy-3-methylbutanoate; (2R,3S)-3-Isopropylmalate; (S)-2-Aceto-2-hydroxybutanoate; (R)-2,3-Dihydroxy-3-methylpentanoate; (S)-2-Acetolactate; D-erythro-3-Methylmalate; (R)-3-Hydroxy-3-methyl-2-oxopentanoate

Modules complete in this genome:
- Valine/isoleucine biosynthesis, pyruvate => valine / 2-oxobutanoate => isoleucine (M00019)
- Isoleucine biosynthesis, threonine => 2-oxobutanoate => isoleucine (M00570)
- Leucine biosynthesis, 2-oxoisovalerate => 2-oxoisocaproate (M00432)

Related pathways:
- Glycine, serine and threonine metabolism; Valine, leucine and isoleucine degradation; Pyruvate metabolism
